NAD(P)/NADPH interconversion in an organism or community that the file does not name
Subsystem of Core_model_1_0_0_alpha (Subasree514/Flux_Simulations), a genome-scale metabolic model of an organism or community that the file does not name. It holds 4 reactions.

- NADH [mitochondrion] + 5 H+ [mitochondrion] + UBIQUINONE [mitochondrion innermembrane interacting with inter membrane space] → NAD [mitochondrion] + 4 H+ [cytoplasm] + UBIQUINOL [mitochondrion innermembrane interacting with inter membrane space]. NADH-DEHYDROG-A-RXN:NADH dehydrogenase (ubiquinone) (EC 1.6.5.3), no gene assigned.
- NADH [mitochondrion] + 5 H+ [mitochondrion] + UBIQUINONE [mitochondrion innermembrane interacting with cristal space] → NAD [mitochondrion] + 4 H+ [mitochondrial intermembrane space] + UBIQUINOL [mitochondrion innermembrane interacting with cristal space]. NADH-DEHYDROG-A-RXN:NADH dehydrogenase (ubiquinone) (EC 1.6.5.3), no gene assigned.
- ATP + NADH → ADP + NADPH + H+ in the cytoplasm. NADH-KINASE-RXN:NIL (EC 2.7.1.86), no gene assigned.
- NADP + H2O → NAD + Pi in the cytoplasm. RXN-7703:NIL (EC 3.1.3.-), no gene assigned.